Purine metabolism in Acetivibrio thermocellus
Subsystem of Clostridium thermocellum DSM1313 (TrinhLab/ctherm-gem), a genome-scale metabolic model of Acetivibrio thermocellus. It holds 60 reactions and 49 genes.

1. Adenosine 3',5'-bisphosphate 3'-phosphohydrolase (R00188_c), EC 2.7.1.25
   Adenosine 3',5'-bisphosphate_C10H15N5O10P2 + H2O => AMP_C10H14N5O7P + Orthophosphate_H3O4P  (cytosol)
   Genes: Clo1313_0120

2. Adenosine:phosphate alpha-D-ribosyltransferase (R01561_c), EC 2.4.2.1
   Orthophosphate_H3O4P + Adenosine_C10H13N5O4 <=> Adenine_C5H5N5 + alpha-D-Ribose 1-phosphate_C5H11O8P  (cytosol)
   Genes: Clo1313_1056 or Clo1313_2341

3. Deoxyadenosine:orthophosphate ribosyltransferase (R02557_c), EC 2.4.2.1
   Orthophosphate_H3O4P + Deoxyadenosine_C10H13N5O3 <=> Adenine_C5H5N5 + 2-Deoxy-D-ribose 1-phosphate_C5H11O7P  (cytosol)
   Genes: Clo1313_1056 or Clo1313_2341

4. Deoxyguanosine:orthophosphate ribosyltransferase (R01969_c), EC 2.4.2.1, 2.4.2.4
   Orthophosphate_H3O4P + Deoxyguanosine_C10H13N5O4 <=> Guanine_C5H5N5O + 2-Deoxy-D-ribose 1-phosphate_C5H11O7P  (cytosol)
   Genes: Clo1313_1056 or Clo1313_2341

5. GMP:diphosphate 5-phospho-alpha-D-ribosyltransferase (R01229_c), EC 2.4.2.7, 2.4.2.8, 2.4.2.22
   5-Phospho-alpha-D-ribose 1-diphosphate_C5H13O14P3 + Guanine_C5H5N5O => Diphosphate_H4O7P2 + GMP_C10H14N5O8P  (cytosol)
   Genes: Clo1313_2927 or Clo1313_0908

6. AMP:diphosphate phospho-D-ribosyltransferase (R00190_c), EC 2.4.2.7, 2.4.2.8
   Diphosphate_H4O7P2 + AMP_C10H14N5O7P => 5-Phospho-alpha-D-ribose 1-diphosphate_C5H13O14P3 + Adenine_C5H5N5  (cytosol)
   Genes: Clo1313_0908

7. 5-phosphoribosylamine:diphosphate phospho-alpha-D-ribosyltransferase (glutamate-amidating) (R01072_c), EC 2.4.2.14
   H2O + L-Glutamine_C5H10N2O3 + 5-Phospho-alpha-D-ribose 1-diphosphate_C5H13O14P3 => Diphosphate_H4O7P2 + L-Glutamate_C5H9NO4 + 5-Phosphoribosylamine_C5H12NO7P  (cytosol)
   Genes: Clo1313_1009

8. 1-(5-Phosphoribosyl)-5-amino-4-imidazolecarboxamide:pyrophosphate phosphoribosyltransferase (R04378_c), EC 2.4.2.7
   Diphosphate_H4O7P2 + 1-(5'-Phosphoribosyl)-5-amino-4-imidazolecarboxamide_C9H15N4O8P <=> 5-Phospho-alpha-D-ribose 1-diphosphate_C5H13O14P3 + 5-Amino-4-imidazolecarboxyamide_C4H6N4O  (cytosol)
   Genes: Clo1313_0910 or Clo1313_0908

9. 5-Phospho-D-ribosylamine:glycine ligase (ADP-forming) (R04144_c), EC 6.3.4.13
   ATP + Glycine_C2H5NO2 + 5-Phosphoribosylamine_C5H12NO7P => ADP_C10H15N5O10P2 + Orthophosphate_H3O4P + 5'-Phosphoribosylglycinamide_C7H15N2O8P  (cytosol)
   Genes: Clo1313_1013

10. ATP:GDP phosphotransferase (R00330_c), EC 2.7.4.6
   ATP + GDP_C10H15N5O11P2 <=> ADP_C10H15N5O10P2 + GTP_C10H16N5O14P3  (cytosol)
   Genes: Clo1313_1508

11. ATP:GMP phosphotransferase (R00332_c), EC 2.7.4.8, 2.7.4.12
   ATP + GMP_C10H14N5O8P <=> ADP_C10H15N5O10P2 + GDP_C10H15N5O11P2  (cytosol)
   Genes: Clo1313_0941

12. 2-Deoxyadenosine 5-diphosphate:oxidized-thioredoxin 2-oxidoreductase (R02017_c), EC 1.17.4.1
   ADP_C10H15N5O10P2 + Thioredoxin_C10H14N4O4S2R4 => H2O + dADP_C10H15N5O9P2 + Thioredoxin disulfide_C10H12N4O4S2R4  (cytosol)
   Genes: Clo1313_2179

13. ATP:dADP phosphotransferase (R01137_c), EC 2.7.4.6
   ATP + dADP_C10H15N5O9P2 => ADP_C10H15N5O10P2 + dATP_C10H16N5O12P3  (cytosol)
   Genes: Clo1313_1508

14. 2-Deoxyguanosine 5-diphosphate:oxidized-thioredoxin 2-oxidoreductase (R02019_c), EC 1.17.4.1
   GDP_C10H15N5O11P2 + Thioredoxin_C10H14N4O4S2R4 => H2O + Thioredoxin disulfide_C10H12N4O4S2R4 + dGDP_C10H15N5O10P2  (cytosol)
   Genes: Clo1313_2179

15. ATP:dGDP phosphotransferase (R01857_c), EC 2.7.4.6
   ATP + dGDP_C10H15N5O10P2 => ADP_C10H15N5O10P2 + dGTP_C10H16N5O13P3  (cytosol)
   Genes: Clo1313_1508

16. 2-Deoxyguanosine 5-triphosphate diphosphohydrolase (R01855_c), EC 3.6.1.19
   H2O + dGTP_C10H16N5O13P3 => Diphosphate_H4O7P2 + dGMP_C10H14N5O7P + H+_p+1  (cytosol)
   Genes: Clo1313_0245

17. ATPase, proton translocating (R00086_c), EC 3.6.1.3, 3.6.1.5, 3.6.1.8, 3.6.1.15
   H2O [cytosol] + ATP [cytosol] + 2 H+_p+1 [cytosol] => ADP_C10H15N5O10P2 [cytosol] + Orthophosphate_H3O4P [cytosol] + 2 H+_p+1 [extracellular]
   Genes: Clo1313_2044 or Clo1313_2934 or Clo1313_2935 or Clo1313_2936 or Clo1313_2937 or Clo1313_2938 or Clo1313_2939 or Clo1313_2940 or Clo1313_2941 or Clo1313_2942

18. inosine:phosphate alpha-D-ribosyltransferase (R01863_c), EC 2.4.2.1, 2.4.2.15
   Orthophosphate_H3O4P + Inosine_C10H12N4O5 <=> Hypoxanthine_C5H4N4O + alpha-D-Ribose 1-phosphate_C5H11O8P  (cytosol)
   Genes: Clo1313_1056 or Clo1313_2341

19. Deoxyinosine:orthophosphate ribosyltransferase (R02748_c), EC 2.4.2.1, 2.4.2.4
   Orthophosphate_H3O4P + Deoxyinosine_C10H12N4O4 <=> Hypoxanthine_C5H4N4O + 2-Deoxy-D-ribose 1-phosphate_C5H11O7P  (cytosol)
   Genes: Clo1313_1056 or Clo1313_2341

20. guanosine:phosphate alpha-D-ribosyltransferase (R02147_c), EC 2.4.2.1, 2.4.2.15
   Orthophosphate_H3O4P + Guanosine_C10H13N5O5 <=> Guanine_C5H5N5O + alpha-D-Ribose 1-phosphate_C5H11O8P  (cytosol)
   Genes: Clo1313_1056 or Clo1313_2341

21. Xanthosine:orthophosphate ribosyltransferase (R02297_c), EC 2.4.2.1, 2.4.2.-
   Orthophosphate_H3O4P + Xanthosine_C10H12N4O6 <=> Xanthine_C5H4N4O2 + alpha-D-Ribose 1-phosphate_C5H11O8P  (cytosol)
   Genes: Clo1313_1056 or Clo1313_2341

22. Urea amidohydrolase (R00131_c), EC 3.5.1.5
   H2O + H+_p+1 + Urea_CH4N2O => CO2_CO2 + 2 NH3_H3N  (cytosol)
   Genes: Clo1313_2490 or Clo1313_2491 or Clo1313_2492

23. 1-(5-phospho-D-ribosyl)-5-amino-4-imidazolecarboxylate carboxy-lyase (R04209), EC 4.1.1.21
   CO2_CO2 + Aminoimidazole ribotide_C8H14N3O7P => 1-(5-Phospho-D-ribosyl)-5-amino-4-imidazolecarboxylate_C9H14N3O9P + H+_p+1  (cytosol)
   Genes: Clo1313_1853 or Clo1313_1008

24. ATP:sulfate adenylyltransferase (R00529_c), EC 2.7.7.4
   ATP + H+_p+1 + Sulfate_H2O4S => Diphosphate_H4O7P2 + Adenylyl sulfate_C10H14N5O10PS  (cytosol)
   Genes: Clo1313_0120 or Clo1313_0119

25. ATP:adenylylsulfate 3'-phosphotransferase (R00509_c), EC 2.7.1.25
   ATP + Adenylyl sulfate_C10H14N5O10PS => ADP_C10H15N5O10P2 + H+_p+1 + 3'-Phosphoadenylyl sulfate_C10H15N5O13P2S  (cytosol)
   Genes: Clo1313_0120

26. IMP:NAD+ oxidoreductase (R01130_c), EC 1.1.1.205
   H2O + NAD+_C21H27N7O14P2 + IMP_C10H13N4O8P <=> NADH_C21H29N7O14P2 + H+_p+1 + Xanthosine 5'-phosphate_C10H13N4O9P  (cytosol)
   Genes: Clo1313_1542

27. Xanthosine-5-phosphate:ammonia ligase (AMP-forming) (R01230_c), EC 6.3.4.1, 6.3.5.2
   ATP + NH3_H3N + Xanthosine 5'-phosphate_C10H13N4O9P => Diphosphate_H4O7P2 + 2 H+_p+1 + AMP_C10H14N5O7P + GMP_C10H14N5O8P  (cytosol)
   Genes: Clo1313_1846 or Clo1313_2036

28. ATP:AMP phosphotransferase (R00127_c), EC 2.7.4.3
   ATP + AMP_C10H14N5O7P => 2 ADP_C10H15N5O10P2  (cytosol)
   Genes: Clo1313_0466

29. Adenosine 5'-monophosphate phosphohydrolase (R00183_c), EC 3.1.3.5
   H2O + AMP_C10H14N5O7P => Orthophosphate_H3O4P + Adenosine_C10H13N5O4  (cytosol)
   Genes: Clo1313_3022

30. N6-(1,2-dicarboxyethyl)AMP AMP-lyase (fumarate-forming) (R01083_c), EC 4.3.2.2
   N6-(1,2-Dicarboxyethyl)-AMP_C14H18N5O11P <=> AMP_C10H14N5O7P + Fumarate_C4H4O4  (cytosol)
   Genes: Clo1313_1481

31. 1-(5-Phosphoribosyl)-5-amino-4-(N-succinocarboxamide)-imidazole AMP-lyase (R04559_c), EC 4.3.2.2
   1-(5'-Phosphoribosyl)-5-amino-4-(N-succinocarboxamide)-imidazole_C13H19N4O12P <=> Fumarate_C4H4O4 + 1-(5'-Phosphoribosyl)-5-amino-4-imidazolecarboxamide_C9H15N4O8P  (cytosol)
   Genes: Clo1313_1481

32. 10-Formyltetrahydrofolate:5-phosphoribosyl-5-amino-4-imidazolecarboxamide formyltransferase (R04560_c), EC 2.1.2.3
   10-Formyltetrahydrofolate_C20H23N7O7 + 1-(5'-Phosphoribosyl)-5-amino-4-imidazolecarboxamide_C9H15N4O8P <=> Tetrahydrofolate_C19H23N7O6 + 1-(5'-Phosphoribosyl)-5-formamido-4-imidazolecarboxamide_C10H15N4O9P  (cytosol)
   Genes: Clo1313_1012

33. IMP 1,2-hydrolase (decyclizing) (R01127_c), EC 2.1.2.3, 3.5.4.10
   H2O + IMP_C10H13N4O8P <=> 1-(5'-Phosphoribosyl)-5-formamido-4-imidazolecarboxamide_C10H15N4O9P  (cytosol)
   Genes: Clo1313_1012

34. Guanosine 5'-monophosphate phosphohydrolase (R01227_c), EC 3.1.3.5
   H2O + GMP_C10H14N5O8P => Orthophosphate_H3O4P + Guanosine_C10H13N5O5  (cytosol)
   Genes: Clo1313_3022

35. Xanthosine-5-phosphate:L-glutamine amido-ligase (AMP-forming) (R01231_c), EC 6.3.5.2
   H2O + ATP + L-Glutamine_C5H10N2O3 + Xanthosine 5'-phosphate_C10H13N4O9P => Diphosphate_H4O7P2 + 2 H+_p+1 + AMP_C10H14N5O7P + L-Glutamate_C5H9NO4 + GMP_C10H14N5O8P  (cytosol)
   Genes: Clo1313_1846 or Clo1313_2036

36. Xanthosine 5-phosphate phosphohydrolase (R02719_c), EC 3.1.3.5
   H2O + Xanthosine 5'-phosphate_C10H13N4O9P => Orthophosphate_H3O4P + Xanthosine_C10H12N4O6  (cytosol)
   Genes: Clo1313_3022

37. 1-(5-Phosphoribosyl)-5-amino-4-carboxyimidazole:L-aspartate ligase (ADP-forming) (R04591_c), EC 6.3.2.6
   ATP + L-Aspartate_C4H7NO4 + 1-(5-Phospho-D-ribosyl)-5-amino-4-imidazolecarboxylate_C9H14N3O9P => ADP_C10H15N5O10P2 + Orthophosphate_H3O4P + H+_p+1 + 1-(5'-Phosphoribosyl)-5-amino-4-(N-succinocarboxamide)-imidazole_C13H19N4O12P  (cytosol)
   Genes: Clo1313_0426 or Clo1313_0427

38. 2-Deoxyguanosine 5-monophosphate phosphohydrolase (R01968_c), EC 3.1.3.5
   H2O + dGMP_C10H14N5O7P => Orthophosphate_H3O4P + Deoxyguanosine_C10H13N5O4  (cytosol)
   Genes: Clo1313_3022

39. ATP:dGMP phosphotransferase (R02090), EC 2.7.4.8, 2.7.4.12
   ATP + dGMP_C10H14N5O7P => ADP_C10H15N5O10P2 + dGDP_C10H15N5O10P2  (cytosol)
   Genes: Clo1313_0941

40. dGTP triphosphohydrolase (R01856_c), EC 3.1.5.1
   H2O + dGTP_C10H16N5O13P3 => Deoxyguanosine_C10H13N5O4 + Triphosphate_H5O10P3  (cytosol)
   Genes: Clo1313_1321 or Clo1313_2798

41. GTP diphosphohydrolase (diphosphate-forming); (R00426_c), EC 3.6.1.8, 3.6.1.19
   H2O + GTP_C10H16N5O14P3 => Diphosphate_H4O7P2 + H+_p+1 + GMP_C10H14N5O8P  (cytosol)
   Genes: Clo1313_0245 or Clo1313_2044 or Clo1313_0083

42. ATP:GTP 3'-diphosphotransferase (R00429_c), EC 2.7.6.5
   ATP + GTP_C10H16N5O14P3 => AMP_C10H14N5O7P + Guanosine 3'-diphosphate 5'-triphosphate_C10H18N5O20P5  (cytosol)
   Genes: Clo1313_0909

43. guanosine 3-diphosphate 5-triphosphate 5-phosphohydrolase (R03409_c), EC 3.6.1.11, 3.6.1.40
   H2O + Guanosine 3'-diphosphate 5'-triphosphate_C10H18N5O20P5 => Orthophosphate_H3O4P + H+_p+1 + Guanosine 3',5'-bis(diphosphate)_C10H17N5O17P4  (cytosol)
   Genes: Clo1313_0165

44. guanosine-3,5-bis(diphosphate) 3-diphosphohydrolase (R00336_c), EC 3.1.7.2
   H2O + Guanosine 3',5'-bis(diphosphate)_C10H17N5O17P4 => Diphosphate_H4O7P2 + H+_p+1 + GDP_C10H15N5O11P2  (cytosol)
   Genes: Clo1313_0909

45. IMP:L-aspartate ligase (GDP-forming) (R01135_c), EC 6.3.4.4
   GTP_C10H16N5O14P3 + L-Aspartate_C4H7NO4 + IMP_C10H13N4O8P => Orthophosphate_H3O4P + 2 H+_p+1 + GDP_C10H15N5O11P2 + N6-(1,2-Dicarboxyethyl)-AMP_C14H18N5O11P  (cytosol)
   Genes: Clo1313_0643

46. 2-Deoxyguanosine 5-triphosphate:oxydized-thioredoxin 2-oxidoreductase (R02020_c), EC 1.17.4.2
   GTP_C10H16N5O14P3 + Thioredoxin_C10H14N4O4S2R4 => H2O + dGTP_C10H16N5O13P3 + Thioredoxin disulfide_C10H12N4O4S2R4  (cytosol)
   Genes: Clo1313_1580

47. 10-Formyltetrahydrofolate:5-phosphoribosylglycinamide formyltransferase (R04325_c), EC 2.1.2.2
   10-Formyltetrahydrofolate_C20H23N7O7 + 5'-Phosphoribosylglycinamide_C7H15N2O8P => Tetrahydrofolate_C19H23N7O6 + H+_p+1 + 5'-Phosphoribosyl-N-formylglycinamide_C8H15N2O9P  (cytosol)
   Genes: Clo1313_1011

48. 5-Phosphoribosylformylglycinamide:L-glutamine amido-ligase (ADP-forming) (R04463_c), EC 6.3.5.3
   H2O + ATP + L-Glutamine_C5H10N2O3 + 5'-Phosphoribosyl-N-formylglycinamide_C8H15N2O9P => ADP_C10H15N5O10P2 + Orthophosphate_H3O4P + H+_p+1 + L-Glutamate_C5H9NO4 + 2-(Formamido)-N1-(5'-phosphoribosyl)acetamidine_C8H16N3O8P  (cytosol)
   Genes: Clo1313_1683

49. 2-(Formamido)-N1-(5-phosphoribosyl)acetamidine cyclo-ligase (ADP-forming) (R04208_c), EC 6.3.3.1
   ATP + 2-(Formamido)-N1-(5'-phosphoribosyl)acetamidine_C8H16N3O8P => ADP_C10H15N5O10P2 + Orthophosphate_H3O4P + H+_p+1 + Aminoimidazole ribotide_C8H14N3O7P  (cytosol)
   Genes: Clo1313_1010 or Clo1313_1154

50. ATP:IDP phosphotransferase (R00722_c), EC 2.7.4.6
   ATP + IDP_C10H14N4O11P2 => ADP_C10H15N5O10P2 + ITP_C10H15N4O14P3  (cytosol)
   Genes: Clo1313_1508

51. Inosine 5-triphosphate pyrophosphohydrolase (R00720_c), EC 3.6.1.8, 3.6.1.19
   H2O + ITP_C10H15N4O14P3 => Diphosphate_H4O7P2 + H+_p+1 + IMP_C10H13N4O8P  (cytosol)
   Genes: Clo1313_0245 or Clo1313_2044 or Clo1313_0083

52. Inosine 5'-monophosphate phosphohydrolase (R01126_c), EC 3.1.3.5
   H2O + IMP_C10H13N4O8P => Orthophosphate_H3O4P + Inosine_C10H12N4O5  (cytosol)
   Genes: Clo1313_3022

53. ADP-ribose ribophosphohydrolase (R01054_c), EC 3.6.1.13, 3.6.1.21, 3.6.1.-
   H2O + ADP-ribose_C15H23N5O14P2 => AMP_C10H14N5O7P + 2 H+_p+1 + D-Ribose 5-phosphate_C5H11O8P  (cytosol)
   Genes: Clo1313_1549

54. ATP:dAMP phosphotransferase (R01547_c), EC 2.7.4.3, 2.7.4.11
   ATP + dAMP_C10H14N5O6P => ADP_C10H15N5O10P2 + dADP_C10H15N5O9P2  (cytosol)
   Genes: Clo1313_0466

55. 2-Deoxyadenosine 5-triphosphate:oxydized-thioredoxin 2-oxidoreductase (R02014_c), EC 1.17.4.2
   ATP + Thioredoxin_C10H14N4O4S2R4 => H2O + dATP_C10H16N5O12P3 + Thioredoxin disulfide_C10H12N4O4S2R4  (cytosol)
   Genes: Clo1313_1580

56. 2-Deoxyadenosine 5-monophosphate phosphohydrolase (R02088_c), EC 3.1.3.5
   H2O + dAMP_C10H14N5O6P => Orthophosphate_H3O4P + Deoxyadenosine_C10H13N5O3  (cytosol)
   Genes: Clo1313_3022

57. XTP pyrophosphohydrolase (R02720_c), EC 3.6.1.19
   H2O + XTP_C10H15N4O15P3 => Diphosphate_H4O7P2 + H+_p+1 + Xanthosine 5'-phosphate_C10H13N4O9P  (cytosol)
   Genes: Clo1313_0245

58. ATP:dIDP phosphotransferase (R03530_c), EC 2.7.4.6
   ATP + dIDP_C10H14N4O10P2 => ADP_C10H15N5O10P2 + dITP_C10H15N4O13P3  (cytosol)
   Genes: Clo1313_1508

59. 2-Deoxyinosine-5-triphosphate pyrophosphohydrolase (R03531_c), EC 3.6.1.19
   H2O + dITP_C10H15N4O13P3 => Diphosphate_H4O7P2 + H+_p+1 + 2'-Deoxyinosine 5'-phosphate_C10H13N4O7P  (cytosol)
   Genes: Clo1313_0245 or Clo1313_2044 or Clo1313_0083

60. 5-carboxyamino-1-(5-phospho-D-ribosyl)imidazole carboxymutase (R07405_c), EC 5.4.99.18
   5-Carboxyamino-1-(5-phospho-D-ribosyl)imidazole_C9H14N3O9P => 1-(5-Phospho-D-ribosyl)-5-amino-4-imidazolecarboxylate_C9H14N3O9P  (cytosol)
   Genes: Clo1313_1008